One subsystem of iGC535_Benzene (cristalzucsd/Nitrosomonaseuropaea), a genome-scale metabolic model of an organism or community that the file does not name: 4 reactions and 5 genes.
The model file names no subsystems; reactions are grouped by the subsystem or pathway that their identifiers have in BiGG, VMH, KEGG or MetaCyc, so a group may be only a fragment of its pathway.

1. Inorganic diphosphatase, EC 3.6.1.1
   H2O + Diphosphate → H+ + 2 Phosphate  (cytosol)
   Genes: ALW85_RS10070

2. Malic enzyme (NAD), EC 1.1.1.38, 1.1.1.39
   L-Malate + Nicotinamide adenine dinucleotide → CO2 + Nicotinamide adenine dinucleotide - reduced + Pyruvate  (cytosol)
   Genes: ALW85_RS02315

3. Inorganic triphosphatase, EC 3.6.1.25
   H2O + Inorganic triphosphate → H+ + Phosphate + Diphosphate  (cytosol)
   Genes: ALW85_RS09080 or ALW85_RS04970

4. Phosphoenolpyruvate carboxylase, EC 4.1.1.31
   CO2 + H2O + Phosphoenolpyruvate → H+ + Oxaloacetate + Phosphate  (cytosol)
   Genes: ALW85_RS03100

Genes: ALW85_RS10070, ALW85_RS02315, ALW85_RS09080, ALW85_RS04970, ALW85_RS03100

Subsystem: Anaplerotic Reactions